# De Novo Triacylglycerol Biosynthesis TG(18:1(11Z)/18:2(9Z,12Z)/20:1(11Z)) (SMP0090168, PW091188)

Organism: Rattus norvegicus
Category: Metabolic

## Description
A triglyceride (TG, triacylglycerol, TAG, or triacylglyceride) is an ester derived from glycerol and three fatty acids. Triglycerides are the main constituents of body fat in humans and other animals, as well as vegetable fat. They are also present in the blood to enable the bidirectional transference of adipose fat and blood glucose from the liver, and are a major component of human skin oils (Wikipedia). De novo biosynthesis of triglycerides is also known as the phosphatidic acid pathway, and it is mainly associated with the liver and adipose tissue. All membrane-localized enzymes are coloured dark green in the image. First, dihydroxyacetone phosphate (or glycerone phosphate) from glycolysis is used by the cytosolic enzyme glycerol-3-phosphate dehydrogenase [NAD(+)] to synthesize sn-glycerol 3-phosphate. Second, the mitochondrial outer membrane enzyme glycerol-3-phosphate acyltransferase esterifies an acyl-group to the sn-1 position of sn-glycerol 3-phosphate to form 1-acyl-sn-glycerol 3-phosphate (lysophosphatidic acid or LPA). The next three steps are localized to the endoplasmic reticulum membrane. The enzyme 1-acyl-sn-glycerol-3-phosphate acyltransferase converts LPA into phosphatidic acid (1,2-diacyl-sn-glycerol 3-phosphate) by esterifying an acyl-group to the sn-2 position of the glycerol backbone. Next, magnesium-dependent phosphatidate phosphatase catalyzes the conversion of phosphatidic acid into diacylglycerol. Last, the enzyme diacylglycerol O-acyltransferase synthesizes triacylglycerol from diacylglycerol and a fatty acyl-CoA.

## Proteins
Glycerol-3-phosphate dehydrogenase [NAD(+)] (Gpd1l, D3ZAP9); Glycerol-3-phosphate acyltransferase 2, mitochondrial (Gpat2, D3ZI76); 1-acylglycerol-3-phosphate O-acyltransferase 1; Lipin 2; Diacylglycerol O-acyltransferase 1 (Dgat1, Q9ERM3)

## Metabolites
Coenzyme A; DG(18:1(11Z)/18:2(9Z,12Z)/0:0); Dihydroxyacetone phosphate; Glycerol 3-phosphate; Gondoyl-CoA; Hydrogen Ion; LPA(18:1(11Z)/0:0); Linoleoyl-CoA; NAD; NADH; PA(18:1(11Z)/18:2(9Z,12Z)); Phosphate; TG(18:1(11Z)/18:2(9Z,12Z)/20:1(11Z)); Water; cis-Vaccenoyl-CoA

## Reactions and transport
1. NADH + Dihydroxyacetone phosphate + Hydrogen Ion => NAD + Glycerol 3-phosphate; catalysed by Glycerol-3-phosphate dehydrogenase [NAD(+)], cytoplasmic (Gpd1l)
2. Glycerol 3-phosphate + cis-Vaccenoyl-CoA => Coenzyme A + LPA(18:1(11Z)/0:0); catalysed by Glycerol-3-phosphate acyltransferase 2, mitochondrial (Gpat2)
3. Transport: LPA(18:1(11Z)/0:0) [Mitochondrial Outer Membrane] => LPA(18:1(11Z)/0:0) [Endoplasmic Reticulum Membrane]
4. Linoleoyl-CoA + LPA(18:1(11Z)/0:0) => Coenzyme A + PA(18:1(11Z)/18:2(9Z,12Z)); catalysed by 1-acylglycerol-3-phosphate O-acyltransferase 1
5. Water + PA(18:1(11Z)/18:2(9Z,12Z)) => DG(18:1(11Z)/18:2(9Z,12Z)/0:0) + Phosphate; catalysed by Lipin 2
6. DG(18:1(11Z)/18:2(9Z,12Z)/0:0) + Gondoyl-CoA => Coenzyme A + TG(18:1(11Z)/18:2(9Z,12Z)/20:1(11Z)); catalysed by Diacylglycerol O-acyltransferase (Dgat1)

## Linked pathways
Glycolysis via Dihydroxyacetone phosphate